AGORA2 Escherichia coli KTE173: Fatty acid synthesis
Organism: Escherichia coli KTE173
133 reactions and 17 genes.

- 10-methyl-trans-undec-2-enoyl-ACP + H+ + NADH => 10-methyl-undecanoyl-ACP + NAD+ in the cytosol. 10-methyl-trans-undec-2-enoyl-ACPNAD+ oxidoreductase (A-specific) (EC 1.3.1.9), encoded by A133_RS14905.
- 10-methyl-undecanoyl-ACP + H+ + Malonyl-[acyl-carrier protein] => 12-methyl-3-oxo-tridecanoyl-ACP + acyl carrier protein + CO2 in the cytosol. 10-methyl-undecanoyl-ACPmalonyl-[acyl-carrier-protein] C-acyltransferase (decarboxylating) (EC 2.3.1.41), encoded by A133_RS16210 and A133_RS16190.
- 12-methyl-3-oxo-tridecanoyl-ACP + H+ + NADPH <=> 12-methyl-3-hydroxy-tridecanoyl-ACP + NADP+ in the cytosol. 12-methyl-3-oxo-tridecanoyl-ACPNADP+ oxidoreductase (EC 1.1.1.100), encoded by A133_RS17925 or A133_RS16200 or A133_RS18620 or A133_RS22545.
- acyl carrier protein + CO2 + H2O + Myristoyl-ACP (n-C14:0ACP) + 2 NADP+ => Dodecanoyl-ACP (n-C12:0ACP) + 3 H+ + Malonyl-[acyl-carrier protein] + 2 NADPH in the cytosol. Fatty-acyl-ACP synthase (n-C14:0ACP), reversed, no gene assigned.
- Dodecanoyl-ACP (n-C12:0ACP) + H+ + Malonyl-[acyl-carrier protein] => 3-Oxotetradecanoyl-[acyl-carrier protein] + acyl carrier protein + CO2 in the cytosol. 3-oxoacyl-[acyl-carrier-protein] synthase (n-C14:0) (EC 2.3.1.41), encoded by (A133_RS16210 and A133_RS16190) or A133_RS10355.
- 3-Oxotetradecanoyl-[acyl-carrier protein] + H+ + NADPH <=> (R)-3-Hydroxytetradecanoyl-[acyl-carrier protein] + NADP+ in the cytosol. 3-oxoacyl-[acyl-carrier-protein] reductase (n-C14:0) (EC 1.1.1.100), encoded by A133_RS22545 or A133_RS17925 or A133_RS18620 or A133_RS16200.
- (R)-3-Hydroxytetradecanoyl-[acyl-carrier protein] => H2O + trans-Tetradec-2-enoyl-[acyl-carrier protein] in the cytosol. 3-hydroxyacyl-[acyl-carrier-protein] dehydratase (n-C14:0) (EC 4.2.1.59), no gene assigned.
- H+ + NADH + trans-Tetradec-2-enoyl-[acyl-carrier protein] => Myristoyl-ACP (n-C14:0ACP) + NAD+ in the cytosol. enoyl-[acyl-carrier-protein] reductase (NADH) (n-C14:0) (EC 1.3.1.9), encoded by A133_RS14905.
- H+ + Malonyl-[acyl-carrier protein] + Myristoyl-ACP (n-C14:0ACP) => 3-Oxohexadecanoyl-[acyl-carrier protein] + acyl carrier protein + CO2 in the cytosol. 3-oxoacyl-[acyl-carrier-protein] synthase (n-C16:0) (EC 2.3.1.41), encoded by (A133_RS16210 and A133_RS16190) or A133_RS10355.
- 3-Oxohexadecanoyl-[acyl-carrier protein] + H+ + NADPH <=> R-3-hydroxypalmitoyl-[acyl-carrier protein] + NADP+ in the cytosol. 3-oxoacyl-[acyl-carrier-protein] reductase (n-C16:0) (EC 1.1.1.100), encoded by A133_RS22545 or A133_RS16200 or A133_RS18620 or A133_RS17925.
- R-3-hydroxypalmitoyl-[acyl-carrier protein] => H2O + trans-Hexadec-2-enoyl-[acyl-carrier protein] in the cytosol. 3-hydroxyacyl-[acyl-carrier-protein] dehydratase (n-C16:0) (EC 4.2.1.59), no gene assigned.
- H+ + NADH + trans-Hexadec-2-enoyl-[acyl-carrier protein] => NAD+ + Palmitoyl-ACP (n-C16:0ACP) in the cytosol. enoyl-[acyl-carrier-protein] reductase (NADH) (n-C16:0) (EC 1.3.1.9), encoded by A133_RS14905.
- H+ + Malonyl-[acyl-carrier protein] + Palmitoyl-ACP (n-C16:0ACP) => 3-Oxooctadecanoyl-[acyl-carrier protein] + acyl carrier protein + CO2 in the cytosol. 3-oxoacyl-[acyl-carrier-protein] synthase (n-C18:0) (EC 2.3.1.41), encoded by A133_RS16210 and A133_RS16190.
- 3-Oxooctadecanoyl-[acyl-carrier protein] + H+ + NADPH <=> (R)-3-Hydroxyoctadecanoyl-[acyl-carrier protein] + NADP+ in the cytosol. 3-oxoacyl-[acyl-carrier-protein] reductase (n-C18:0) (EC 1.1.1.100), encoded by A133_RS22545 or A133_RS16200 or A133_RS18620 or A133_RS17925.
- (R)-3-Hydroxyoctadecanoyl-[acyl-carrier protein] => H2O + trans-octadec-2-enoyl-[acyl-carrier protein] in the cytosol. 3-hydroxyacyl-[acyl-carrier-protein] dehydratase (n-C18:0) (EC 4.2.1.59), no gene assigned.
- H+ + NADH + trans-octadec-2-enoyl-[acyl-carrier protein] => NAD+ + Octadecanoyl-ACP (n-C18:0ACP) in the cytosol. enoyl-[acyl-carrier-protein] reductase (NADH) (n-C18:0) (EC 1.3.1.9), encoded by A133_RS14905.
- H+ + Malonyl-[acyl-carrier protein] + Octanoyl-ACP (n-C8:0ACP) => 3-Oxodecanoyl-[acyl-carrier protein] + acyl carrier protein + CO2 in the cytosol. 3-oxoacyl-[acyl-carrier-protein] synthase (n-C10:0) (EC 2.3.1.41), encoded by (A133_RS16190 and A133_RS16210) or A133_RS10355.
- 3-Oxodecanoyl-[acyl-carrier protein] + H+ + NADPH <=> (R)-3-Hydroxydecanoyl-[acyl-carrier protein] + NADP+ in the cytosol. 3-oxoacyl-[acyl-carrier-protein] reductase (n-C10:0) (EC 1.1.1.100), encoded by A133_RS22545 or A133_RS18620 or A133_RS16200 or A133_RS17925.
- (R)-3-Hydroxydecanoyl-[acyl-carrier protein] => H2O + trans-Dec-2-enoyl-[acyl-carrier protein] in the cytosol. 3-hydroxyacyl-[acyl-carrier-protein] dehydratase (n-C10:0) (EC 4.2.1.59), no gene assigned.
- H+ + NADH + trans-Dec-2-enoyl-[acyl-carrier protein] => Decanoyl-ACP (n-C10:0ACP) + NAD+ in the cytosol. enoyl-[acyl-carrier-protein] reductase (NADH) (n-C10:0) (EC 1.3.1.9), encoded by A133_RS14905.
- Decanoyl-ACP (n-C10:0ACP) + H+ + Malonyl-[acyl-carrier protein] => 3-Oxododecanoyl-[acyl-carrier protein] + acyl carrier protein + CO2 in the cytosol. 3-oxoacyl-[acyl-carrier-protein] synthase (n-C12:0) (EC 2.3.1.41), encoded by (A133_RS16210 and A133_RS16190) or A133_RS10355.
- 3-Oxododecanoyl-[acyl-carrier protein] + H+ + NADPH <=> (R)-3-Hydroxydodecanoyl-[acyl-carrier protein] + NADP+ in the cytosol. 3-oxoacyl-[acyl-carrier-protein] reductase (n-C12:0) (EC 1.1.1.100), encoded by A133_RS22545 or A133_RS17925 or A133_RS18620 or A133_RS16200.
- (R)-3-Hydroxydodecanoyl-[acyl-carrier protein] => H2O + trans-Dodec-2-enoyl-[acyl-carrier protein] in the cytosol. 3-hydroxyacyl-[acyl-carrier-protein] dehydratase (n-C12:0) (EC 4.2.1.59), no gene assigned.
- H+ + NADH + trans-Dodec-2-enoyl-[acyl-carrier protein] => Dodecanoyl-ACP (n-C12:0ACP) + NAD+ in the cytosol. enoyl-[acyl-carrier-protein] reductase (NADH) (n-C12:0) (EC 1.3.1.9), encoded by A133_RS14905.
- 10-methyl-dodecanoyl-ACP + H+ + Malonyl-[acyl-carrier protein] => 12-methyl-3-oxo-tetra-decanoyl-ACP + acyl carrier protein + CO2 in the cytosol. 10-methyl-dodecanoyl-ACPmalonyl-[acyl-carrier-protein] C-acyltransferase (decarboxylating) (EC 2.3.1.41), encoded by A133_RS16190 and A133_RS16210.
- 12-methyl-3-oxo-tetra-decanoyl-ACP + H+ + NADPH <=> 12-methyl-3-hydroxy-tetra-decanoyl-ACP + NADP+ in the cytosol. 12-methyl-3-oxo-tetra-decanoyl-ACPNADP+ oxidoreductase (EC 1.1.1.100), encoded by A133_RS22545 or A133_RS17925 or A133_RS18620 or A133_RS16200.
- 12-methyl-3-hydroxy-tetra-decanoyl-ACP => 12-methyl-trans-tetra-dec-2-enoyl-ACP + H2O in the cytosol. 12-methyl-3-hydroxy-tetra-decanoyl-ACP hydro-lyase (EC 4.2.1.59), no gene assigned.
- 12-methyl-trans-tetra-dec-2-enoyl-ACP + H+ + NADH => 12-methyl-tetra-decanoyl-ACP + NAD+ in the cytosol. 12-methyl-trans-tetra-dec-2-enoyl-ACPNAD+ oxidoreductase (A-specific) (EC 1.3.1.9), encoded by A133_RS14905.
- 12-methyl-tetra-decanoyl-ACP + H+ + Malonyl-[acyl-carrier protein] => 14-methyl-3-oxo-hexa-decanoyl-ACP + acyl carrier protein + CO2 in the cytosol. 12-methyl-tetra-decanoyl-ACPmalonyl-[acyl-carrier-protein] C-acyltransferase (decarboxylating) (EC 2.3.1.41), encoded by A133_RS16190 and A133_RS16210.
- 14-methyl-3-oxo-hexa-decanoyl-ACP + H+ + NADPH <=> 14-methyl-3-hydroxy-hexa-decanoyl-ACP + NADP+ in the cytosol. 14-methyl-3-oxo-hexa-decanoyl-ACPNADP+ oxidoreductase (EC 1.1.1.100), encoded by A133_RS22545 or A133_RS16200 or A133_RS18620 or A133_RS17925.
- 14-methyl-3-hydroxy-hexa-decanoyl-ACP => 14-methyl-trans-hexa-dec-2-enoyl-ACP + H2O in the cytosol. 14-methyl-3-hydroxy-hexa-decanoyl-ACP hydro-lyase (EC 4.2.1.59), no gene assigned.
- 14-methyl-trans-hexa-dec-2-enoyl-ACP + H+ + NADH => 14-methyl-hexa-decanoyl-ACP + NAD+ in the cytosol. 14-methyl-trans-hexa-dec-2-enoyl-ACPNAD+ oxidoreductase (A-specific) (EC 1.3.1.9), encoded by A133_RS14905.
- 11-methyl-dodecanoyl-ACP + H+ + Malonyl-[acyl-carrier protein] => 13-methyl-3-oxo-tetra-decanoyl-ACP + acyl carrier protein + CO2 in the cytosol. 11-methyl-dodecanoyl-ACPmalonyl-[acyl-carrier-protein] C-acyltransferase (decarboxylating) (EC 2.3.1.41), encoded by A133_RS16210 and A133_RS16190.
- 13-methyl-3-oxo-tetra-decanoyl-ACP + H+ + NADPH <=> 13-methyl-3-hydroxy-tetra-decanoyl-ACP + NADP+ in the cytosol. 13-methyl-3-oxo-tetra-decanoyl-ACPNADP+ oxidoreductase (EC 1.1.1.100), encoded by A133_RS16200 or A133_RS18620 or A133_RS17925 or A133_RS22545.
- 13-methyl-3-hydroxy-tetra-decanoyl-ACP => 13-methyl-trans-tetra-dec-2-enoyl-ACP + H2O in the cytosol. 13-methyl-3-hydroxy-tetra-decanoyl-ACP hydro-lyase (EC 4.2.1.59), no gene assigned.
- 13-methyl-trans-tetra-dec-2-enoyl-ACP + H+ + NADH => 13-methyl-tetra-decanoyl-ACP + NAD+ in the cytosol. 13-methyl-trans-tetra-dec-2-enoyl-ACPNAD+ oxidoreductase (A-specific) (EC 1.3.1.9), encoded by A133_RS14905.
- 13-methyl-tetra-decanoyl-ACP + H+ + Malonyl-[acyl-carrier protein] => 15-methyl-3-oxo-hexa-decanoyl-ACP + acyl carrier protein + CO2 in the cytosol. 13-methyl-tetra-decanoyl-ACPmalonyl-[acyl-carrier-protein] C-acyltransferase (decarboxylating) (EC 2.3.1.41), encoded by A133_RS16210 and A133_RS16190.
- 15-methyl-3-oxo-hexa-decanoyl-ACP + H+ + NADPH <=> 15-methyl-3-hydroxy-hexa-decanoyl-ACP + NADP+ in the cytosol. 15-methyl-3-oxo-hexa-decanoyl-ACPNADP+ oxidoreductase (EC 1.1.1.100), encoded by A133_RS22545 or A133_RS18620 or A133_RS16200 or A133_RS17925.
- 15-methyl-3-hydroxy-hexa-decanoyl-ACP => 15-methyl-trans-hexa-dec-2-enoyl-ACP + H2O in the cytosol. 15-methyl-3-hydroxy-hexa-decanoyl-ACP hydro-lyase (EC 4.2.1.59), no gene assigned.
- 15-methyl-trans-hexa-dec-2-enoyl-ACP + H+ + NADH => 15-methyl-hexa-decanoyl-ACP + NAD+ in the cytosol. 15-methyl-trans-hexa-dec-2-enoyl-ACPNAD+ oxidoreductase (A-specific) (EC 1.3.1.9), encoded by A133_RS14905.
- 12-methyl-tridecanoyl-ACP + H+ + Malonyl-[acyl-carrier protein] => 14-methyl-3-oxo-pentadecanoyl-ACP + acyl carrier protein + CO2 in the cytosol. 12-methyl-tridecanoyl-ACPmalonyl-[acyl-carrier-protein] C-acyltransferase (decarboxylating) (EC 2.3.1.41), encoded by A133_RS16190 and A133_RS16210.
- 14-methyl-3-oxo-pentadecanoyl-ACP + H+ + NADPH <=> 14-methyl-3-hydroxy-pentadecanoyl-ACP + NADP+ in the cytosol. 14-methyl-3-oxo-pentadecanoyl-ACPNADP+ oxidoreductase (EC 1.1.1.100), encoded by A133_RS17925 or A133_RS18620 or A133_RS16200 or A133_RS22545.
- 2-methylpropionyl-ACP,isobutyryl-ACP + H+ + Malonyl-[acyl-carrier protein] => 4-methyl-3-oxo-pentanoyl-ACP + acyl carrier protein + CO2 in the cytosol. 2-methylpropionyl-ACPmalonyl-[acyl-carrier-protein] C-acyltransferase (decarboxylating) (EC 2.3.1.41), encoded by A133_RS16190 and A133_RS16210.
- 4-methyl-3-oxo-pentanoyl-ACP + H+ + NADPH <=> 4-methyl-3-hydroxy-pentanoyl-ACP + NADP+ in the cytosol. 4-methyl-3-oxo-pentanoyl-ACPNADP+ oxidoreductase (EC 1.1.1.100), encoded by A133_RS22545 or A133_RS16200 or A133_RS18620 or A133_RS17925.
- 3-methylbutanoyl-ACP,isovaleryl-ACP + H+ + Malonyl-[acyl-carrier protein] => 5-methyl-3-oxo-hexanoyl-ACP + acyl carrier protein + CO2 in the cytosol. 3-methylbutanoyl-ACPmalonyl-[acyl-carrier-protein] C-acyltransferase (decarboxylating) (EC 2.3.1.41), encoded by A133_RS16210 and A133_RS16190.
- 5-methyl-3-oxo-hexanoyl-ACP + H+ + NADPH <=> 5-methyl-3-hydroxy-hexanoyl-ACP + NADP+ in the cytosol. 5-methyl-3-oxo-hexanoyl-ACPNADP+ oxidoreductase (EC 1.1.1.100), encoded by A133_RS18620 or A133_RS16200 or A133_RS17925 or A133_RS22545.
- 5-methyl-3-hydroxy-hexanoyl-ACP => 5-methyl-trans-hex-2-enoyl-ACP + H2O in the cytosol. 5-methyl-3-hydroxy-hexanoyl-ACP hydro-lyase (EC 4.2.1.59), no gene assigned.
- 5-methyl-trans-hex-2-enoyl-ACP + H+ + NADH => 5-methyl-hexanoyl-ACP + NAD+ in the cytosol. 5-methyl-trans-hex-2-enoyl-ACPNAD+ oxidoreductase (A-specific) (EC 1.3.1.9), encoded by A133_RS14905.
- 5-methyl-hexanoyl-ACP + H+ + Malonyl-[acyl-carrier protein] => 7-methyl-3-oxo-octanoyl-ACP + acyl carrier protein + CO2 in the cytosol. 5-methyl-hexanoyl-ACPmalonyl-[acyl-carrier-protein] C-acyltransferase (decarboxylating) (EC 2.3.1.41), encoded by A133_RS16190 and A133_RS16210.
- 7-methyl-3-oxo-octanoyl-ACP + H+ + NADPH <=> 7-methyl-3-hydroxy-octanoyl-ACP + NADP+ in the cytosol. 7-methyl-3-oxo-octanoyl-ACPNADP+ oxidoreductase (EC 1.1.1.100), encoded by A133_RS22545 or A133_RS16200 or A133_RS18620 or A133_RS17925.
- 7-methyl-3-hydroxy-octanoyl-ACP => 7-methyl-trans-oct-2-enoyl-ACP + H2O in the cytosol. 7-methyl-3-hydroxy-octanoyl-ACP hydro-lyase (EC 4.2.1.59), no gene assigned.
- 7-methyl-trans-oct-2-enoyl-ACP + H+ + NADH => 7-methyl-octanoyl-ACP + NAD+ in the cytosol. 7-methyl-trans-oct-2-enoyl-ACPNAD+ oxidoreductase (A-specific) (EC 1.3.1.9), encoded by A133_RS14905.
- 7-methyl-octanoyl-ACP + H+ + Malonyl-[acyl-carrier protein] => 9-methyl-3-oxo-decanoyl-ACP + acyl carrier protein + CO2 in the cytosol. 7-methyl-octanoyl-ACPmalonyl-[acyl-carrier-protein] C-acyltransferase (decarboxylating) (EC 2.3.1.41), encoded by A133_RS16190 and A133_RS16210.
- 9-methyl-3-oxo-decanoyl-ACP + H+ + NADPH <=> 9-methyl-3-hydroxy-decanoyl-ACP + NADP+ in the cytosol. 9-methyl-3-oxo-decanoyl-ACPNADP+ oxidoreductase (EC 1.1.1.100), encoded by A133_RS22545 or A133_RS18620 or A133_RS16200 or A133_RS17925.
- 9-methyl-3-hydroxy-decanoyl-ACP => 9-methyl-trans-dec-2-enoyl-ACP + H2O in the cytosol. 9-methyl-3-hydroxy-decanoyl-ACP hydro-lyase (EC 4.2.1.59), no gene assigned.
- 9-methyl-trans-dec-2-enoyl-ACP + H+ + NADH => 9-methyl-decanoyl-ACP + NAD+ in the cytosol. 9-methyl-trans-dec-2-enoyl-ACPNAD+ oxidoreductase (A-specific) (EC 1.3.1.9), encoded by A133_RS14905.
- 9-methyl-decanoyl-ACP + H+ + Malonyl-[acyl-carrier protein] => 11-methyl-3-oxo-dodecanoyl-ACP + acyl carrier protein + CO2 in the cytosol. 9-methyl-decanoyl-ACPmalonyl-[acyl-carrier-protein] C-acyltransferase (decarboxylating) (EC 2.3.1.41), encoded by A133_RS16190 and A133_RS16210.
- 11-methyl-3-oxo-dodecanoyl-ACP + H+ + NADPH <=> 11-methyl-3-hydroxy-dodecanoyl-ACP + NADP+ in the cytosol. 11-methyl-3-oxo-dodecanoyl-ACPNADP+ oxidoreductase (EC 1.1.1.100), encoded by A133_RS17925 or A133_RS18620 or A133_RS16200 or A133_RS22545.
- 11-methyl-3-hydroxy-dodecanoyl-ACP => 11-methyl-trans-dodec-2-enoyl-ACP + H2O in the cytosol. 11-methyl-3-hydroxy-dodecanoyl-ACP hydro-lyase (EC 4.2.1.59), no gene assigned.
- 11-methyl-trans-dodec-2-enoyl-ACP + H+ + NADH => 11-methyl-dodecanoyl-ACP + NAD+ in the cytosol. 11-methyl-trans-dodec-2-enoyl-ACPNAD+ oxidoreductase (A-specific) (EC 1.3.1.9), encoded by A133_RS14905.
- 2-methylbutanoyl-ACP,2-methylbutyryl-ACP + H+ + Malonyl-[acyl-carrier protein] => 4-methyl-3-oxo-hexanoyl-ACP + acyl carrier protein + CO2 in the cytosol. 4-methyl-3-oxo-hexanoyl-ACPmalonyl-[acyl-carrier-protein] C-acyltransferase (decarboxylating) (EC 2.3.1.41), encoded by A133_RS16190 and A133_RS16210.
- 4-methyl-3-oxo-hexanoyl-ACP + H+ + NADPH <=> 4-methyl-3-hydroxy-hexanoyl-ACP + NADP+ in the cytosol. 4-methyl-3-oxo-hexanoyl-ACPNADP+ oxidoreductase (EC 1.1.1.100), encoded by A133_RS22545 or A133_RS17925 or A133_RS16200 or A133_RS18620.
- 4-methyl-3-hydroxy-hexanoyl-ACP => 4-methyl-trans-hex-2-enoyl-ACP + H2O in the cytosol. 4-methyl-3-hydroxy-hexanoyl-ACP hydro-lyase (EC 4.2.1.59), no gene assigned.
- 4-methyl-trans-hex-2-enoyl-ACP + H+ + NADH => 4-methyl-hexanoyl-ACP + NAD+ in the cytosol. 4-methyl-trans-hex-2-enoyl-ACPNAD+ oxidoreductase (A-specific) (EC 1.3.1.9), encoded by A133_RS14905.
- 4-methyl-hexanoyl-ACP + H+ + Malonyl-[acyl-carrier protein] => 6-methyl-3-oxo-octanoyl-ACP + acyl carrier protein + CO2 in the cytosol. 4-methyl-hexanoyl-ACPmalonyl-[acyl-carrier-protein] C-acyltransferase (decarboxylating) (EC 2.3.1.41), encoded by A133_RS16190 and A133_RS16210.
- 6-methyl-3-oxo-octanoyl-ACP + H+ + NADPH <=> 6-methyl-3-hydroxy-octanoyl-ACP + NADP+ in the cytosol. 6-methyl-3-oxo-octanoyl-ACPNADP+ oxidoreductase (EC 1.1.1.100), encoded by A133_RS22545 or A133_RS16200 or A133_RS18620 or A133_RS17925.
- 6-methyl-3-hydroxy-octanoyl-ACP => 6-methyl-trans-oct-2-enoyl-ACP + H2O in the cytosol. 6-methyl-3-hydroxy-octanoyl-ACP hydro-lyase (EC 4.2.1.59), no gene assigned.
- 6-methyl-trans-oct-2-enoyl-ACP + H+ + NADH => 6-methyl-octanoyl-ACP + NAD+ in the cytosol. 6-methyl-trans-oct-2-enoyl-ACPNAD+ oxidoreductase (A-specific) (EC 1.3.1.9), encoded by A133_RS14905.
- 6-methyl-octanoyl-ACP + H+ + Malonyl-[acyl-carrier protein] => 8-methyl-3-oxo-decanoyl-ACP + acyl carrier protein + CO2 in the cytosol. 6-methyl-octanoyl-ACPmalonyl-[acyl-carrier-protein] C-acyltransferase (decarboxylating) (EC 2.3.1.41), encoded by A133_RS16210 and A133_RS16190.
- 8-methyl-3-oxo-decanoyl-ACP + H+ + NADPH <=> 8-methyl-3-hydroxy-decanoyl-ACP + NADP+ in the cytosol. 8-methyl-3-oxo-decanoyl-ACPNADP+ oxidoreductase (EC 1.1.1.100), encoded by A133_RS18620 or A133_RS16200 or A133_RS17925 or A133_RS22545.
- 8-methyl-3-hydroxy-decanoyl-ACP => 8-methyl-trans-dec-2-enoyl-ACP + H2O in the cytosol. 8-methyl-3-hydroxy-decanoyl-ACP hydro-lyase (EC 4.2.1.59), no gene assigned.
- 8-methyl-trans-dec-2-enoyl-ACP + H+ + NADH => 8-methyl-decanoyl-ACP + NAD+ in the cytosol. 8-methyl-trans-dec-2-enoyl-ACPNAD+ oxidoreductase (A-specific) (EC 1.3.1.9), encoded by A133_RS14905.
- 8-methyl-decanoyl-ACP + H+ + Malonyl-[acyl-carrier protein] => 10-methyl-3-oxo-dodecanoyl-ACP + acyl carrier protein + CO2 in the cytosol. 8-methyl-decanoyl-ACPmalonyl-[acyl-carrier-protein] C-acyltransferase (decarboxylating) (EC 2.3.1.41), encoded by A133_RS16210 and A133_RS16190.
- 10-methyl-3-oxo-dodecanoyl-ACP + H+ + NADPH <=> 10-methyl-3-hydroxy-dodecanoyl-ACP + NADP+ in the cytosol. 10-methyl-3-oxo-dodecanoyl-ACPNADP+ oxidoreductase (EC 1.1.1.100), encoded by A133_RS16200 or A133_RS18620 or A133_RS17925 or A133_RS22545.
- 10-methyl-3-hydroxy-dodecanoyl-ACP => 10-methyl-trans-dodec-2-enoyl-ACP + H2O in the cytosol. 10-methyl-3-hydroxy-dodecanoyl-ACP hydro-lyase (EC 4.2.1.59), no gene assigned.
- 10-methyl-trans-dodec-2-enoyl-ACP + H+ + NADH => 10-methyl-dodecanoyl-ACP + NAD+ in the cytosol. 10-methyl-trans-dodec-2-enoyl-ACPNAD+ oxidoreductase (A-specific) (EC 1.3.1.9), encoded by A133_RS14905.
- 4-methyl-pentanoyl-ACP + H+ + Malonyl-[acyl-carrier protein] => 6-methyl-3-oxo-heptanoyl-ACP + acyl carrier protein + CO2 in the cytosol. 4-methyl-pentanoyl-ACPmalonyl-[acyl-carrier-protein] C-acyltransferase (decarboxylating) (EC 2.3.1.41), encoded by A133_RS16210 and A133_RS16190.
- 6-methyl-3-oxo-heptanoyl-ACP + H+ + NADPH <=> 6-methyl-3-hydroxy-heptanoyl-ACP + NADP+ in the cytosol. 6-methyl-3-oxo-heptanoyl-ACPNADP+ oxidoreductase (EC 1.1.1.100), encoded by A133_RS22545 or A133_RS18620 or A133_RS16200 or A133_RS17925.
- Butyryl-ACP (n-C4:0ACP) + H+ + Malonyl-[acyl-carrier protein] => 3-Oxohexanoyl-[acyl-carrier protein] + acyl carrier protein + CO2 in the cytosol. 3-oxoacyl-[acyl-carrier-protein] synthase (n-C6:0) (EC 2.3.1.41), encoded by (A133_RS16210 and A133_RS16190) or A133_RS10355.
- 3-Oxohexanoyl-[acyl-carrier protein] + H+ + NADPH <=> (R)-3-Hydroxyhexanoyl-[acyl-carrier protein] + NADP+ in the cytosol. 3-oxoacyl-[acyl-carrier-protein] reductase (n-C6:0) (EC 1.1.1.100), encoded by A133_RS22545 or A133_RS17925 or A133_RS16200 or A133_RS18620.
- (R)-3-Hydroxyhexanoyl-[acyl-carrier protein] => H2O + trans-Hex-2-enoyl-[acyl-carrier protein] in the cytosol. 3-hydroxyacyl-[acyl-carrier-protein] dehydratase (n-C6:0) (EC 4.2.1.59), no gene assigned.
- H+ + NADH + trans-Hex-2-enoyl-[acyl-carrier protein] => Hexanoyl-ACP (n-C6:0ACP) + NAD+ in the cytosol. enoyl-[acyl-carrier-protein] reductase (NADH) (n-C6:0) (EC 1.3.1.9), encoded by A133_RS14905.
- H+ + Hexanoyl-ACP (n-C6:0ACP) + Malonyl-[acyl-carrier protein] => 3-Oxooctanoyl-[acyl-carrier protein] + acyl carrier protein + CO2 in the cytosol. 3-oxoacyl-[acyl-carrier-protein] synthase (n-C8:0) (EC 2.3.1.41), encoded by (A133_RS16190 and A133_RS16210) or A133_RS10355.
- 3-Oxooctanoyl-[acyl-carrier protein] + H+ + NADPH <=> (R)-3-Hydroxyoctanoyl-[acyl-carrier protein] + NADP+ in the cytosol. 3-oxoacyl-[acyl-carrier-protein] reductase (n-C8:0) (EC 1.1.1.100), encoded by A133_RS18620 or A133_RS16200 or A133_RS17925 or A133_RS22545.
- (R)-3-Hydroxyoctanoyl-[acyl-carrier protein] => H2O + trans-Oct-2-enoyl-[acyl-carrier protein] in the cytosol. 3-hydroxyacyl-[acyl-carrier-protein] dehydratase (n-C8:0) (EC 4.2.1.59), no gene assigned.
- H+ + NADH + trans-Oct-2-enoyl-[acyl-carrier protein] => NAD+ + Octanoyl-ACP (n-C8:0ACP) in the cytosol. enoyl-[acyl-carrier-protein] reductase (NADH) (n-C8:0) (EC 1.3.1.9), encoded by A133_RS14905.
- 6-methyl-heptanoyl-ACP + H+ + Malonyl-[acyl-carrier protein] => 8-methyl-3-oxo-nonanoyl-ACP + acyl carrier protein + CO2 in the cytosol. 6-methyl-heptanoyl-ACPmalonyl-[acyl-carrier-protein] C-acyltransferase (decarboxylating) (EC 2.3.1.41), encoded by A133_RS16210 and A133_RS16190.
- 8-methyl-3-oxo-nonanoyl-ACP + H+ + NADPH <=> 8-methyl-3-hydroxy-nonanoyl-ACP + NADP+ in the cytosol. 8-methyl-3-oxo-nonanoyl-ACPNADP+ oxidoreductase (EC 1.1.1.100), encoded by A133_RS17925 or A133_RS18620 or A133_RS16200 or A133_RS22545.
- 8-methyl-nonanoyl-ACP + H+ + Malonyl-[acyl-carrier protein] => 10-methyl-3-oxo-undecanoyl-ACP + acyl carrier protein + CO2 in the cytosol. 8-methyl-nonanoyl-ACPmalonyl-[acyl-carrier-protein] C-acyltransferase (decarboxylating) (EC 2.3.1.41), encoded by A133_RS16190 and A133_RS16210.
- 10-methyl-3-oxo-undecanoyl-ACP + H+ + NADPH <=> 10-methyl-3-hydroxy-undecanoyl-ACP + NADP+ in the cytosol. 10-methyl-3-oxo-undecanoyl-ACPNADP+ oxidoreductase (EC 1.1.1.100), encoded by A133_RS22545 or A133_RS18620 or A133_RS16200 or A133_RS17925.
- Acetyl-ACP + H+ + Malonyl-[acyl-carrier protein] => acyl carrier protein + Acetoacetyl-ACP + CO2 in the cytosol. beta-ketoacyl-ACP synthase (EC 2.3.1.41), encoded by (A133_RS16210 and A133_RS16190) or A133_RS10355.
- Acetoacetyl-ACP + H+ + NADPH <=> (3R)-3-Hydroxyacyl-[acyl-carrier protein] + NADP+ in the cytosol. 3-oxoacyl-[acyl-carrier-protein] reductase (n-C4:0) (EC 1.1.1.100), encoded by A133_RS18620 or A133_RS16200 or A133_RS17925 or A133_RS22545.
- (3R)-3-Hydroxyacyl-[acyl-carrier protein] => But-2-enoyl-[acyl-carrier protein] + H2O in the cytosol. 3-hydroxyacyl-[acyl-carrier-protein] dehydratase (n-C4:0) (EC 4.2.1.59), no gene assigned.
- But-2-enoyl-[acyl-carrier protein] + H+ + NADH => Butyryl-ACP (n-C4:0ACP) + NAD+ in the cytosol. enoyl-[acyl-carrier-protein] reductase (NADH) (n-C4:0) (EC 1.3.1.9), encoded by A133_RS14905.
- 12-methyl-trans-tridec-2-enoyl-ACP + H+ + NADH => 12-methyl-tridecanoyl-ACP + NAD+ in the cytosol. 12-methyl-trans-tridec-2-enoyl-ACPNAD+ oxidoreductase (A-specific) (EC 1.3.1.9), encoded by A133_RS14905.
- 14-methyl-trans-pentadec-2-enoyl-ACP + H+ + NADH => 14-methyl-pentadecanoyl-ACP + NAD+ in the cytosol. 14-methyl-trans-pentadec-2-enoyl-ACPNAD+ oxidoreductase (A-specific) (EC 1.3.1.9), encoded by A133_RS14905.
- 4-methyl-trans-pent-2-enoyl-ACP + H+ + NADH => 4-methyl-pentanoyl-ACP + NAD+ in the cytosol. 4-methyl-trans-pent-2-enoyl-ACPNAD+ oxidoreductase (A-specific) (EC 1.3.1.9), encoded by A133_RS14905.
- 6-methyl-trans-hept-2-enoyl-ACP + H+ + NADH => 6-methyl-heptanoyl-ACP + NAD+ in the cytosol. 6-methyl-trans-hept-2-enoyl-ACPNAD+ oxidoreductase (A-specific) (EC 1.3.1.9), encoded by A133_RS14905.
- 8-methyl-trans-non-2-enoyl-ACP + H+ + NADH => 8-methyl-nonanoyl-ACP + NAD+ in the cytosol. 8-methyl-trans-non-2-enoyl-ACPNAD+ oxidoreductase (A-specific) (EC 1.3.1.9), encoded by A133_RS14905.
- 2-Methylprop-2-enoyl-CoA + H2O => (S)-3-Hydroxyisobutyryl-CoA in the cytosol. 3-hydroxyacyl-CoA dehydratase (3-hydroxyisobutyryl-CoA) (EC 4.2.1.17), encoded by A133_RS00815 or WP_001059067.1 or A133_RS10265.
- (R)-3-hydroxybutanoyl-CoA(4-) <=> crotonoyl-CoA(4-) + H2O in the cytosol. 3-hydroxyacyl-CoA ((R)-3-hydroxybutanoyl-CoA) (EC 4.2.1.55), encoded by A133_RS22555 or A133_RS23480.
- (S)-3-hydroxybutanoyl-CoA(4-) <=> crotonoyl-CoA(4-) + H2O in the cytosol. 3-hydroxyacyl-CoA dehydratase (3-hydroxybutanoyl-CoA) (EC 4.2.1.17), encoded by A133_RS10265 or WP_001059067.1 or A133_RS00815.
- 2-methylcrotonoyl-CoA(4-) + H2O <=> (2S,3S)-3-hydroxy-2-methylbutanoyl-CoA(4-) in the cytosol. 2-Methylprop-2-enoyl-CoA (2-Methylbut-2-enoyl-CoA) (EC 4.2.1.17), encoded by A133_RS10265 or WP_001059067.1 or A133_RS00815.
- (2S,3S)-3-hydroxy-2-methylbutanoyl-CoA(4-) + NAD+ <=> 2-methylacetoacetyl-CoA(4-) + H+ + NADH in the cytosol. 3-hydroxyacyl-CoA dehydrogenase (2-Methylacetoacetyl-CoA) (EC 1.1.1.35), encoded by (unknown gene and (A133_RS00815 or A133_RS10265)) or (A133_RS10265 or A133_RS00815).
- ATP + CoA + tetradecanoate (n-C14:0) => AMP + Diphosphate + Tetradecanoyl-CoA (n-C14:0CoA) in the cytosol. Fatty-Acid- Coenzyme A Ligase (Tetradecanoate) (EC 6.2.1.3), encoded by A133_RS13035 or WP_001295492.1.
- ATP + CoA + Hexadecanoate (n-C16:0) => AMP + Palmitoyl-CoA (n-C16:0CoA) + Diphosphate in the cytosol. C160 Fatty Acid Activation (EC 6.2.1.3), encoded by A133_RS13035 or WP_001295492.1.
- ATP + CoA + Hexadecenoate (n-C16:1) <=> AMP + Hexadecenoyl-CoA (n-C16:1CoA) + Diphosphate in the cytosol. Fatty-Acid- Coenzyme A Ligase (Hexadecenoate), encoded by WP_001295492.1 or A133_RS13035.
- ATP + CoA + octadecanoate (n-C18:0) => AMP + Diphosphate + Stearoyl-CoA (n-C18:0CoA) in the cytosol. C180 Fatty Acid Activation (EC 6.2.1.3), encoded by WP_001295492.1 or A133_RS13035.
- ATP + CoA + octadecenoate (n-C18:1) => AMP + Octadecenoyl-CoA (n-C18:1CoA) + Diphosphate in the cytosol. C181 Fatty Acid Activation (EC 6.2.1.3), encoded by WP_001295492.1 or A133_RS13035.
- ATP + CoA + Fatty acid (Anteiso-C15:0) <=> fa4coa,Anteiso-C15:0 CoA Anteisopentadecanoyl-CoA + AMP + Diphosphate in the cytosol. fatty-acid--CoA ligase (ANTEISO15) (EC 6.2.1.3), encoded by WP_001295492.1 or A133_RS13035.
- ATP + CoA + Fatty acid (Anteiso-C17:0) <=> fa12coa,Anteiso-C17:0 CoA Anteisoheptadecanoyl-CoA + AMP + Diphosphate in the cytosol. fatty-acid--CoA ligase (ANTEISO17) (EC 6.2.1.3), encoded by A133_RS13035 or WP_001295492.1.
- ATP + CoA + Fatty acid (Iso-C14:0) <=> AMP + fa1coa,Iso-C14:0 CoA Isotetradecanoyl-CoA + Diphosphate in the cytosol. fatty-acid--CoA ligase (ISO14) (EC 6.2.1.3), encoded by A133_RS13035 or WP_001295492.1.
- ATP + CoA + Fatty acid (Iso-C15:0) <=> AMP + fa3coa,Iso-C15:0 CoA Isopentadecanoyl-CoA + Diphosphate in the cytosol. fatty-acid--CoA ligase (ISO15) (EC 6.2.1.3), encoded by WP_001295492.1 or A133_RS13035.
- ATP + CoA + Fatty acid (iso-C16:0) <=> AMP + fa6coa,Iso-C16:0 CoA Isohexadecanoyl-CoA + Diphosphate in the cytosol. fatty-acid--CoA ligase (ISO16) (EC 6.2.1.3), encoded by A133_RS13035 or WP_001295492.1.
- ATP + CoA + Fatty acid (Iso-C17:0) <=> AMP + fa11coa, Iso-C17:0 CoA Isoheptadecanoyl-CoA + Diphosphate in the cytosol. fatty-acid--CoA ligase (ISO17) (EC 6.2.1.3), encoded by WP_001295492.1 or A133_RS13035.
- Acetoacetyl-CoA + H+ + NADH <=> (S)-3-hydroxybutanoyl-CoA(4-) + NAD+ in the cytosol. 3-hydroxyacyl-CoA dehydrogenase (acetoacetyl-CoA) (EC 1.1.1.35), encoded by ((A133_RS10265 or A133_RS00815) and unknown gene) or (A133_RS00815 or A133_RS10265).
- 3-Oxohexanoyl-CoA + H+ + NADH <=> (S)-3-Hydroxyhexanoyl-CoA + NAD+ in the cytosol. 3-hydroxyacyl-CoA dehydrogenase (3-oxohexanoyl-CoA) (EC 1.1.1.35), encoded by ((A133_RS10265 or A133_RS00815) and unknown gene) or (A133_RS00815 or A133_RS10265).
- 3-Oxooctanoyl-CoA + H+ + NADH <=> (S)-3-Hydroxyoctanoyl-CoA + NAD+ in the cytosol. 3-hydroxyacyl-CoA dehydrogenase (3-oxooctanoyl-CoA) (EC 1.1.1.35), encoded by ((A133_RS10265 or A133_RS00815) and unknown gene) or (A133_RS00815 or A133_RS10265).
- (S)-3-Hydroxyoctanoyl-CoA <=> H2O + trans-Oct-2-enoyl-CoA in the cytosol. 3-hydroxyacyl-CoA dehydratase (3-hydroxyoctanoyl-CoA) (EC 4.2.1.17), encoded by A133_RS00815 or WP_001059067.1 or A133_RS10265.
- 3-Oxodecanoyl-CoA + H+ + NADH <=> (S)-3-Hydroxydecanoyl-CoA + NAD+ in the cytosol. 3-hydroxyacyl-CoA dehydrogenase (3-oxodecanoyl-CoA) (EC 1.1.1.35), encoded by (unknown gene and (A133_RS00815 or A133_RS10265)) or (A133_RS00815 or A133_RS10265).
- (S)-3-Hydroxydecanoyl-CoA <=> trans-Dec-2-enoyl-CoA + H2O in the cytosol. 3-hydroxyacyl-CoA dehydratase (3-hydroxydecanoyl-CoA) (EC 4.2.1.17), encoded by A133_RS00815 or A133_RS10265 or WP_001059067.1.
- 3-Oxododecanoyl-CoA + H+ + NADH <=> (S)-3-Hydroxydodecanoyl-CoA + NAD+ in the cytosol. 3-hydroxyacyl-CoA dehydrogenase (3-oxododecanoyl-CoA) (EC 1.1.1.35), encoded by ((A133_RS10265 or A133_RS00815) and unknown gene) or (A133_RS00815 or A133_RS10265).
- (S)-3-Hydroxydodecanoyl-CoA <=> trans-Dodec-2-enoyl-CoA + H2O in the cytosol. 3-hydroxyacyl-CoA dehydratase (3-hydroxydodecanoyl-CoA) (EC 4.2.1.17), encoded by A133_RS00815 or A133_RS10265 or WP_001059067.1.
- 3-Oxotetradecanoyl-CoA + H+ + NADH <=> (S)-3-Hydroxytetradecanoyl-CoA + NAD+ in the cytosol. 3-hydroxyacyl-CoA dehydrogenase (3-oxotetradecanoyl-CoA) (EC 1.1.1.35), encoded by ((A133_RS00815 or A133_RS10265) and unknown gene) or (A133_RS10265 or A133_RS00815).
- (S)-3-Hydroxytetradecanoyl-CoA <=> H2O + trans-Tetradec-2-enoyl-CoA in the cytosol. 3-hydroxyacyl-CoA dehydratase (3-hydroxytetradecanoyl-CoA) (EC 4.2.1.17), encoded by WP_001059067.1 or A133_RS10265 or A133_RS00815.
- 3-oxopalmitoyl-CoA(4-) + H+ + NADH <=> (S)-3-Hydroxyhexadecanoyl-CoA + NAD+ in the cytosol. 3-hydroxyacyl-CoA dehydrogenase (3-oxohexadecanoyl-CoA) (EC 1.1.1.35), encoded by ((A133_RS10265 or A133_RS00815) and unknown gene) or (A133_RS00815 or A133_RS10265).
- (S)-3-Hydroxyhexadecanoyl-CoA <=> H2O + trans-Hexadec-2-enoyl-CoA in the cytosol. 3-hydroxyacyl-CoA dehydratase (3-hydroxyhexadecanoyl-CoA) (EC 4.2.1.17), encoded by WP_001059067.1 or A133_RS10265 or A133_RS00815.
- (3S)-3-Hydroxyadipyl-CoA + NAD+ => H+ + NADH + 3-Oxoadipyl-CoA in the cytosol. 3-hydroxyadipyl-CoA dehydrogenase (NADH) (EC 1.1.1.35), encoded by (unknown gene and (A133_RS00815 or A133_RS10265)) or (A133_RS10265 or A133_RS00815).
- docosanoylcoa + H2O <=> CoA + Behenic acid + H+ in the cytosol. Palmitoyl Coenzyme A Hydrolase, encoded by A133_RS11175 or A133_RS19550.
- H2O + tetracosanoyl-CoA (n-C24:0CoA) <=> CoA + H+ + lignocerate in the cytosol. Palmitoyl Coenzyme A Hydrolase (EC 3.1.2.2), encoded by A133_RS11175 or A133_RS19550.
- H2O + nervonyl coenzyme A <=> CoA + H+ + nervonate in the cytosol. RE3237, encoded by A133_RS19550 or A133_RS11175.
- 11-cis-eicosenoyl-CoA + H2O <=> Eicosenoic acid + CoA + H+ in the cytosol. RE3238, encoded by A133_RS19550 or A133_RS11175.
- cis-13-docosenoyl-CoA + H2O <=> CoA + docosenoic acid (C22:1) + H+ in the cytosol. RE3239, encoded by A133_RS11175 or A133_RS19550.

Genes: A133_RS22545, A133_RS18620, A133_RS16200, A133_RS17925, A133_RS16190, A133_RS16210, A133_RS10355, A133_RS14905, A133_RS10265, WP_001059067.1, A133_RS00815, A133_RS22555, A133_RS23480, A133_RS13035, WP_001295492.1, A133_RS11175, A133_RS19550